Fatty acid biosynthesis in Limosilactobacillus oris F0423
Subsystem of Lactobacillus oris F0423 (Tjmoutinho/Lactobacillus), a genome-scale metabolic model of Limosilactobacillus oris F0423. It holds 18 reactions and 4 genes.
The model file names no subsystems; reactions are grouped by the subsystem or pathway that their identifiers have in BiGG, VMH, KEGG or MetaCyc, so a group may be only a fragment of its pathway.

reaction | equation | compartment | EC | gene rule | PMID
Dodecanoyl-[acyl-carrier protein]:malonyl-CoA C-acyltransferase(decarboxylating, oxoacyl- and enoyl-reducing) | NADH + 2 H+ + (2E)-Dodecenoyl-[acp] → NAD + Dodecanoyl-ACP | cytosol | 1.3.1.9, 2.3.1.86 | 944562_._4_._peg_._1601 | -
dodecanoyl-[acyl-carrier-protein]:malonyl-[acyl-carrier-protein] C-acyltransferase (decarboxylating) | Dodecanoyl-ACP + Malonyl-acyl-carrierprotein- → CO2 + 3-oxotetradecanoyl-acp + ACP | cytosol | 2.3.1.179, 2.3.1.180, 2.3.1.41 | 944562_._4_._peg_._1607 and 944562_._4_._peg_._1611 | -
[Acyl-carrier-protein] acetyltransferase | CoA + H+ + hexadecanoyl-acp ⇌ Palmitoyl-CoA + ACP | cytosol | - | 944562_._4_._peg_._1609 | -
Malonyl-CoA:[acyl-carrier-protein] S-malonyltransferase | H+ + Malonyl-CoA + ACP ⇌ CoA + Malonyl-acyl-carrierprotein- | cytosol | 2.3.1.39, 2.3.1.85, 2.3.1.86 | 944562_._4_._peg_._1609 | -
butyryl-[acyl-carrier protein]:malonyl-[acyl-carrier-protein] C-acyltransferase (decarboxylating) | Butyryl-ACP + Malonyl-acyl-carrierprotein- → CO2 + 3-Oxohexanoyl-[acp] + ACP | cytosol | 2.3.1.179, 2.3.1.180, 2.3.1.41 | 944562_._4_._peg_._1607 and 944562_._4_._peg_._1611 | -
acetyl-CoA:[acyl-carrier-protein] S-acetyltransferase | Acetyl-CoA + ACP ⇌ CoA + Acetyl-ACP | cytosol | 2.3.1.179, 2.3.1.180, 2.3.1.38 | 944562_._4_._peg_._1607 and 944562_._4_._peg_._1611 | -
Acyl-[acyl-carrier-protein]:malonyl-[acyl-carrier-protein] C-acyltransferase (decarboxylating) | Malonyl-acyl-carrierprotein- + Acetyl-ACP → CO2 + Acetoacetyl-ACP + ACP | cytosol | 2.3.1.179, 2.3.1.180, 2.3.1.41 | 944562_._4_._peg_._1607 and 944562_._4_._peg_._1611 | -
hexanoyl-[acyl-carrier protein]:malonyl-[acyl-carrier-protein] C-acyltransferase (decarboxylating) | H+ + Hexanoyl-ACP + Malonyl-acyl-carrierprotein- → CO2 + 3-oxooctanoyl-acp + ACP | cytosol | 2.3.1.179, 2.3.1.180, 2.3.1.41 | 944562_._4_._peg_._1607 and 944562_._4_._peg_._1611 | -
Decanoyl-[acyl-carrier protein]:malonyl-[acyl-carrier-protein] C-acyltransferase (decarboxylating) | Decanoyl-ACP + Malonyl-acyl-carrierprotein- → CO2 + 3-oxododecanoyl-acp + ACP | cytosol | 2.3.1.179, 2.3.1.180, 2.3.1.41 | 944562_._4_._peg_._1607 and 944562_._4_._peg_._1611 | -
Tetradecanoyl-[acyl-carrier protein]:malonyl-[acyl-carrier-protein] C-acyltransferase (decarboxylating) | Myristoyl-ACP + Malonyl-acyl-carrierprotein- → CO2 + 3-oxohexadecanoyl-acp + ACP | cytosol | 2.3.1.179, 2.3.1.180, 2.3.1.41 | 944562_._4_._peg_._1607 and 944562_._4_._peg_._1611 | -
Octanoyl-[acyl-carrier protein]:malonyl-[acyl-carrier-protein] C-acyltransferase (decarboxylating) | Octanoyl-ACP + Malonyl-acyl-carrierprotein- → CO2 + 3-oxodecanoyl-acp + ACP | cytosol | 2.3.1.179, 2.3.1.180, 2.3.1.41 | 944562_._4_._peg_._1607 and 944562_._4_._peg_._1611 | -
Decanoyl-[acyl-carrier protein]:malonyl-CoA C-acyltransferase(decarboxylating, oxoacyl- and enoyl-reducing) | NADH + 2 H+ + (2E)-Decenoyl-[acp] → NAD + Decanoyl-ACP | cytosol | 1.3.1.9, 2.3.1.86 | 944562_._4_._peg_._1601 | -
Butyryl-[acyl-carrier protein]:malonyl-CoA C-acyltransferase(decarboxylating, oxoacyl- and enoyl-reducing) | NADH + 2 H+ + But-2-enoyl-[acyl-carrier protein] → NAD + Butyryl-ACP | cytosol | 1.3.1.9, 2.3.1.86 | 944562_._4_._peg_._1601 | -
rxn07579 | NADH + H+ + (2E)-Octadecenoyl-[acp] ⇌ NAD + Stearoyl-[acyl-carrier protein] | cytosol | 1.3.1.-, 1.3.1.9 | 944562_._4_._peg_._1601 | -
Octanoyl-[acyl-carrier protein]:malonyl-CoA C-acyltransferase(decarboxylating, oxoacyl- and enoyl-reducing) | NADH + H+ + (2E)-Octenoyl-[acp] → NAD + Octanoyl-ACP | cytosol | 1.3.1.9, 2.3.1.86 | 944562_._4_._peg_._1601 | -
Hexadecanoyl-[acyl-carrier protein]:malonyl-CoA C-acyltransferase(decarboxylating, oxoacyl- and enoyl-reducing) | NADH + H+ + (2E)-Hexadecenoyl-[acp] → NAD + hexadecanoyl-acp | cytosol | 1.3.1.9, 2.3.1.86 | 944562_._4_._peg_._1601 | -
Tetradecanoyl-[acyl-carrier protein]:malonyl-CoA C-acyltransferase(decarboxylating, oxoacyl- and enoyl-reducing) | NADH + 2 H+ + (2E)-Tetradecenoyl-[acp] → NAD + Myristoyl-ACP | cytosol | 1.3.1.9, 2.3.1.86 | 944562_._4_._peg_._1601 | -
Hexanoyl-[acyl-carrier protein]:malonyl-CoA C-acyltransferase(decarboxylating, oxoacyl- and enoyl-reducing) | NADH + H+ + (2E)-Hexenoyl-[acp] → NAD + Hexanoyl-ACP | cytosol | 1.3.1.9, 2.3.1.86 | 944562_._4_._peg_._1601 | -